Valine, leucine and isoleucine biosynthesis in Acetobacter pasteurianus IFO 3283-12
Subsystem of Path2Models BMID000000141264, a genome-scale metabolic model of Acetobacter pasteurianus IFO 3283-12. It holds 24 reactions and 13 genes.
The model assigns no subsystems; reactions are grouped by the KEGG pathway of their KEGG reaction, so a group may be only a fragment of its pathway. Arrows are two-way because the pipeline did not curate directions.

- H2O + citraconate(2-) <=> D-erythro-3-methylmalate(2-) in the intracellular. R03898 (EC 4.2.1.35), encoded by APA12_17120 or APA12_17130.
- NADH(2-) + CO(2) + 2-oxobutanoate <=> D-erythro-3-methylmalate(2-) + NAD(+) in the intracellular. (2R,3S)-3-methylmalate:NAD+ oxidoreductase (EC 1.1.1.85, 1.1.1.n5), encoded by APA12_17110.
- H(+) + NADH(2-) + (2S)-2-isopropyl-3-oxosuccinate(2-) <=> NAD(+) + (2R,3S)-3-isopropylmalate(2-) in the intracellular. 3-Isopropylmalate:NAD+ oxidoreductase (EC 1.1.1.85), encoded by APA12_17110.
- (2R,3S)-3-isopropylmalate(2-) <=> 2-isopropylmaleate(2-) + H2O in the intracellular. 3-Isopropylmalate hydro-lyase (EC 4.2.1.33), encoded by APA12_17120 or APA12_17130.
- (2S)-2-isopropylmalate(2-) <=> 2-isopropylmaleate(2-) + H2O in the intracellular. 2-Isopropylmalate hydro-lyase (EC 4.2.1.33), encoded by APA12_17120 or APA12_17130.
- H(+) + NADH(2-) + NH4(+) + 4-methyl-2-oxopentanoate <=> L-leucine zwitterion + H2O + NAD(+) in the intracellular. L-leucine:NAD+ oxidoreductase (deaminating) (EC 1.4.1.9), encoded by APA12_19460 or APA12_21420.
- 4-methyl-2-oxopentanoate + L-glutamate <=> L-leucine zwitterion + 2-oxoglutarate in the intracellular. L-Leucine:2-oxoglutarate aminotransferase (EC 2.6.1.42, 2.6.1.6, 2.6.1.67), encoded by APA12_19460 or APA12_21420.
- 3-methyl-2-oxobutanoate + L-glutamate <=> L-valine zwitterion + 2-oxoglutarate in the intracellular. L-Valine:2-oxoglutarate aminotransferase (EC 2.6.1.42, 2.6.1.6), encoded by APA12_19460 or APA12_21420.
- 2-oxoglutarate + L-isoleucine zwitterion <=> (S)-3-methyl-2-oxovalerate + L-glutamate in the intracellular. L-Isoleucine:2-oxoglutarate aminotransferase (EC 2.6.1.42, 2.6.1.67), encoded by APA12_19460 or APA12_21420.
- H2O + (S)-3-methyl-2-oxovalerate <=> (2R,3R)-2,3-dihydroxy-3-methylpentanoate in the intracellular. (R)-2,3-Dihydroxy-3-methylpentanoate hydro-lyase (EC 4.2.1.9), encoded by APA12_13840 or APA12_24800.
- H(+) + (R)-3-hydroxy-3-methyl-2-oxopentanoate + NADPH <=> (2R,3R)-2,3-dihydroxy-3-methylpentanoate + NADP(+) in the intracellular. (R)-2,3-Dihydroxy-3-methylpentanoate:NADP+ oxidoreductase (isomerizing) (EC 1.1.1.86), encoded by APA12_19250.
- H(+) + 3-hydroxy-3-methyl-2-oxobutanoate + NADPH <=> NADP(+) + 2,3-dihydroxy-3-methylbutanoate in the intracellular. (R)-2,3-Dihydroxy-3-methylbutanoate:NADP+ oxidoreductase (isomerizing) (EC 1.1.1.86), encoded by APA12_19250.
- 2,3-dihydroxy-3-methylbutanoate <=> H2O + 3-methyl-2-oxobutanoate in the intracellular. 2,3-Dihydroxy-3-methylbutanoate hydro-lyase (EC 4.2.1.9), encoded by APA12_13840 or APA12_24800.
- H2O + acetyl-CoA(4-) + 3-methyl-2-oxobutanoate <=> H(+) + CoA + (2S)-2-isopropylmalate(2-) in the intracellular. acetyl-CoA:3-methyl-2-oxobutanoate C-acetyltransferase (thioester-hydrolysing, carboxymethyl-forming) (EC 2.3.3.13, 4.1.3.12), encoded by APA12_00770.
- 3-methyl-2-oxobutanoate + L-alanine zwitterion <=> L-valine zwitterion + pyruvate in the intracellular. L-Valine:pyruvate aminotransferase (EC 2.6.1.66), encoded by APA12_19460 or APA12_21420.
- H(+) + 2-oxobutanoate + pyruvate <=> (S)-2-hydroxy-2-ethyl-3-oxobutanoate + CO(2) in the intracellular. pyruvate:2-oxobutanoate acetaldehydetransferase (decarboxylating) (EC 2.2.1.6, 4.1.3.18), encoded by APA12_03810 or APA12_19260 or APA12_19270.
- (S)-2-hydroxy-2-ethyl-3-oxobutanoate <=> (R)-3-hydroxy-3-methyl-2-oxopentanoate in the intracellular. (S)-2-Aceto-2-hydroxybutanoate:NADP+ oxidoreductase (isomerizing) (EC 1.1.1.86, 5.4.99.3), encoded by APA12_19250.
- H(+) + 2 pyruvate <=> CO(2) + 2-acetyllactate in the intracellular. pyruvate:pyruvate acetaldehydetransferase (decarboxylating) (EC 2.2.1.6, 4.1.3.18), encoded by APA12_03810 or APA12_19260 or APA12_19270.
- 3-hydroxy-3-methyl-2-oxobutanoate <=> 2-acetyllactate in the intracellular. 2-Acetolactate methylmutase (EC 1.1.1.86, 5.4.99.3), encoded by APA12_19250.
- H(+) + (2S)-2-isopropyl-3-oxosuccinate(2-) <=> CO(2) + 4-methyl-2-oxopentanoate in the intracellular. R01652 (EC 1.1.1.85), encoded by APA12_17110.
- H(+) + NADH(2-) + NH4(+) + 3-methyl-2-oxobutanoate <=> L-valine zwitterion + H2O + NAD(+) in the intracellular. L-Valine:NAD+ oxidoreductase(deaminating) (EC 1.4.1.23, 1.4.1.9), encoded by APA12_19460 or APA12_21420.
- H2O + L-isoleucine zwitterion + NAD(+) <=> H(+) + NADH(2-) + NH4(+) + (S)-3-methyl-2-oxovalerate in the intracellular. L-Isoleucine:NAD+ oxidoreductase(deaminating) (EC 1.4.1.9), encoded by APA12_19460 or APA12_21420.
- NH4(+) + 2-oxobutanoate <=> L-threonine zwitterion in the intracellular. L-threonine ammonia-lyase (2-oxobutanoate-forming) (EC 4.3.1.19), encoded by APA12_09850.
- H2O + citraconate(2-) <=> D-citramalate(2-) in the intracellular. (R)-2-Methylmalate hydro-lyase (EC 4.2.1.35), encoded by APA12_17120 or APA12_17130.